One subsystem of AGORA2 Bacillus cereus BAG1X2 3, a genome-scale metabolic model of Bacillus cereus BAG1X2 3, version 2.01: 8 reactions and 9 genes.

1. 5-aminosalicylic acid acetylation
   5-Aminosalicylic Acid (Mesalamine) + Acetyl-CoA => N-Acetyl-5-Aminosalicylic Acid + CoA  (cytosol)
   Genes: 1053175.3.3275_48.peg or 1053175.3.4016_48.peg

2. Glycerone Phosphate Phosphohydrolase (Fostamatinib)
   O2 [extracellular space] + R788 (Fostamatinib) [extracellular space] => CO2 [extracellular space] + H+ [cytosol] + phosphate [cytosol] + R406 [extracellular space]
   Genes: 1053175.3.3565.peg or 1053175.3.4948.peg

3. Chloramphenicol Microbiota nitroreduction
   Chloramphenicol + H+ + NADPH <=> H2O + NADP+ + Nitrosochloramphenicol  (cytosol)
   Genes: 1053175.3.3591.peg or 1053175.3.3842.peg

4. Clonazepam Microbiota nitroreduction
   Clonazepam + 3 H+ + 3 NADPH <=> 7-Aminoclonazepam + 2 H2O + 3 NADP+  (cytosol)
   Genes: 1053175.3.3591.peg or 1053175.3.3842.peg

5. Cytidine Deaminase (Gemcitabine)
   Gemcitabine + H2O + H+ => 2,2-Difluorodeoxyuridine + Ammonium  (cytosol)
   Genes: 1053175.3.2379.peg or 1053175.3.4901.peg

6. Cytosine Deaminase (5-Fluorocytosine)
   5-Fluorocytosine + H2O + H+ => 5-Fluorouracil + Ammonium  (cytosol)
   Genes: 1053175.3.5091.peg

7. 5-aminosalicylic acid acetylation
   Acetyl-CoA + Isoniazid <=> N-Acetylisoniazid + CoA  (cytosol)
   Genes: 1053175.3.3275_48.peg or 1053175.3.4016_48.peg

8. Nitrazepam Microbiota nitroreduction
   3 H+ + 3 NADPH + Nitrazepam, Benzalin, Neozepam <=> 7-Amino Nitrozepam + 2 H2O + 3 NADP+  (cytosol)
   Genes: 1053175.3.3591.peg or 1053175.3.3842.peg

Genes: 1053175.3.3275_48.peg, 1053175.3.4016_48.peg, 1053175.3.3565.peg, 1053175.3.4948.peg, 1053175.3.3591.peg, 1053175.3.3842.peg, 1053175.3.2379.peg, 1053175.3.4901.peg, 1053175.3.5091.peg

Subsystem: Drug metabolism